# Glycine, serine and threonine metabolism - Synechococcus sp. NIES-970
KEGG pathway synn00260
Organism: Synechococcus sp. NIES-970 (Prokaryotes > Bacteria > Cyanobacteriota > Picosynechococcus)
The steps and any description are KEGG's general ones. This genome's genes are matched to them by orthology.
Only part of this genome's gene assignments is listed here.
Class: Metabolism > Amino acid metabolism

[Threonine biosynthesis, aspartate => homoserine => threonine (module M00018, complete in this genome)]
(1) L-Aspartate => 4-Phospho-L-aspartate. ATP + L-Aspartate <=> ADP + 4-Phospho-L-aspartate (R00480, EC 2.7.2.4). Catalysed by aspartate kinase: lysC (NIES970_13900).
(2) 4-Phospho-L-aspartate => L-Aspartate 4-semialdehyde. L-Aspartate 4-semialdehyde + Orthophosphate + NADP+ <=> 4-Phospho-L-aspartate + NADPH + H+ (R02291, EC 1.2.1.11). Catalysed by aspartate-semialdehyde dehydrogenase: asd (NIES970_13980).
(3) L-Aspartate 4-semialdehyde <=> L-Homoserine. L-Homoserine + NAD+ <=> L-Aspartate 4-semialdehyde + NADH + H+ (R01773, EC 1.1.1.3). Catalysed by homoserine dehydrogenase: hom (NIES970_16100). Alternatively: L-Homoserine + NADP+ <=> L-Aspartate 4-semialdehyde + NADPH + H+ (R01775, EC 1.1.1.3). Catalysed by homoserine dehydrogenase: hom.
(4) L-Homoserine => O-Phospho-L-homoserine. ATP + L-Homoserine <=> ADP + O-Phospho-L-homoserine (R01771, EC 2.7.1.39). Catalysed by homoserine kinase: thrB (NIES970_03510).
(5) O-Phospho-L-homoserine => L-Threonine. O-Phospho-L-homoserine + H2O <=> L-Threonine + Orthophosphate (R01466, EC 4.2.3.1). Catalysed by threonine synthase: thrC-II (NIES970_09710), thrC (NIES970_15460).

[Glycine cleavage system (module M00621, complete in this genome)]
(1) Glycine + Lipoylprotein <=> [Protein]-S8-aminomethyldihydrolipoyllysine + CO2 (R03425, EC 1.4.4.2). Catalysed by glycine cleavage system P protein (glycine dehydrogenase): gcvP (NIES970_22730).
(2) [Protein]-S8-aminomethyldihydrolipoyllysine + Tetrahydrofolate <=> Dihydrolipoylprotein + 5,10-Methylenetetrahydrofolate + Ammonia (R04125, EC 2.1.2.10). Catalysed by glycine cleavage system T protein (aminomethyltransferase): gcvT_2 (NIES970_20340).
(3) Dihydrolipoylprotein => Lipoylprotein. Dihydrolipoylprotein + NAD+ <=> Lipoylprotein + NADH + H+ (R03815, EC 1.8.1.4). Catalysed by dihydrolipoyl dehydrogenase: ipdA (NIES970_08950).
(4) From the substrate of step 2: Glycine + Tetrahydrofolate => Ammonia + 5,10-Methylenetetrahydrofolate. Glycine + Tetrahydrofolate + NAD+ <=> 5,10-Methylenetetrahydrofolate + Ammonia + CO2 + NADH + H+ (R01221, EC 1.4.1.27). Catalysed by glycine cleavage system P protein (glycine dehydrogenase): gcvP; dihydrolipoyl dehydrogenase: ipdA; glycine cleavage system T protein (aminomethyltransferase): gcvT_2; glycine cleavage system H protein: gcvH (NIES970_12430).

[Further reactions]
- L-Aspartate 4-semialdehyde => L-2,4-Diaminobutanoate. L-Glutamate + L-Aspartate 4-semialdehyde <=> 2-Oxoglutarate + L-2,4-Diaminobutanoate (R06977, EC 2.6.1.76). Catalysed by diaminobutyrate-2-oxoglutarate transaminase: NIES970_28130.
- Glycine <=> L-Serine. 5,10-Methylenetetrahydrofolate + Glycine + H2O <=> Tetrahydrofolate + L-Serine (R00945, EC 2.1.2.1). Catalysed by glycine hydroxymethyltransferase: glyA (NIES970_04630).
- L-Serine => Pyruvate. L-Serine <=> Pyruvate + Ammonia (R00220, EC 4.3.1.19). Catalysed by threonine dehydratase: ilvA (NIES970_25390).
- 3-Phospho-D-glycerate <=> 3-Phosphonooxypyruvate. 3-Phospho-D-glycerate + NAD+ <=> 3-Phosphonooxypyruvate + NADH + H+ (R01513, EC 1.1.1.95). Catalysed by D-3-phosphoglycerate dehydrogenase / 2-oxoglutarate reductase: serA (NIES970_10970).
- L-2,4-Diaminobutanoate => 1,3-Diaminopropane. L-2,4-Diaminobutanoate <=> 1,3-Diaminopropane + CO2 (R07650, EC 4.1.1.86). Catalysed by L-2,4-diaminobutyrate decarboxylase: NIES970_28120.
- Glycine <=> Glyoxylate. Glycine + 2-Oxoglutarate <=> Glyoxylate + L-Glutamate (R00372, EC 2.6.1.44). Catalysed by alanine-glyoxylate transaminase / serine-glyoxylate transaminase / serine-pyruvate transaminase: NIES970_00700.
- L-Threonine => 2-Oxobutanoate. L-Threonine <=> 2-Oxobutanoate + Ammonia (R00996, EC 4.3.1.19). Catalysed by threonine dehydratase: ilvA.
- L-Serine <=> Hydroxypyruvate. L-Serine + Pyruvate <=> Hydroxypyruvate + L-Alanine (R00585, EC 2.6.1.51). Catalysed by alanine-glyoxylate transaminase / serine-glyoxylate transaminase / serine-pyruvate transaminase: NIES970_00700.
- L-Serine <=> Glycine. L-Serine + Glyoxylate <=> Hydroxypyruvate + Glycine (R00588, EC 2.6.1.45). Catalysed by alanine-glyoxylate transaminase / serine-glyoxylate transaminase / serine-pyruvate transaminase: NIES970_00700.
- L-Serine => L-Tryptophan. L-Serine + Indoleglycerol phosphate <=> L-Tryptophan + D-Glyceraldehyde 3-phosphate + H2O (R02722, EC 4.2.1.20). Catalysed by tryptophan synthase alpha chain: trpA (NIES970_10520); tryptophan synthase beta chain: trpB (NIES970_09810).
- D-Glycerate => 3-Phospho-D-glycerate. ATP + D-Glycerate <=> ADP + 3-Phospho-D-glycerate (R01514, EC 2.7.1.31). Catalysed by D-glycerate 3-kinase: NIES970_26580.
- 2-Phospho-D-glycerate <=> 3-Phospho-D-glycerate (R01518, EC 5.4.2.12). Catalysed by 2,3-bisphosphoglycerate-independent phosphoglycerate mutase: gpm (NIES970_23670).

[Modules complete in this genome]
- Threonine biosynthesis, aspartate => homoserine => threonine (M00018)
- Glycine cleavage system (M00621)
